2047.689 (emmamglass/Bacterial_Pathogens_GENRE_Database): Lysine biosynthesis
Organism: Rothia dentocariosa
8 reactions and 11 genes.
The model file names no subsystems; reactions are grouped by the subsystem or pathway that their identifiers have in BiGG, VMH, KEGG or MetaCyc, so a group may be only a fragment of its pathway.
The model names genes by KEGG entries, such as rdn:HMPREF0733_10133. These are probably homologs, not this organism's own genes.

- tetrahydrodipicolinate + H2O + Succinyl-CoA <=> N-Succinyl-L-2-amino-6-oxopimelate + CoA in the cytosol. Succinyl-Coa:2,3,4,5-Tetrahydropyridine-2,6-Dicarboxylate N-Succinyltransferase (EC 2.3.1.117), encoded by rdn:HMPREF0733_10133.
- N-Succinyl-L-2,6-diaminopimelate + H2O <=> Succinate + LL-2,6-Diaminopimelate in the cytosol. N-Succinyl-LL-2,6-diaminoheptanedioate amidohydrolase (EC 3.5.1.18), encoded by sgg:SGGBAA2069_c18030 or rdn:HMPREF0733_10132.
- LL-2,6-Diaminopimelate <=> meso-2,6-Diaminopimelate in the cytosol. DAPE (EC 5.1.1.7), encoded by rdn:HMPREF0733_11585.
- ATP + meso-2,6-Diaminopimelate + UDP-N-acetylmuramoyl-L-alanyl-D-glutamate => UDP-N-acetylmuramoyl-L-alanyl-D-gamma-glutamyl-meso-2-6-diaminopimelate + ADP + Phosphate + H+ in the cytosol. Udp-N-Acetylmuramoyl-L-Alanyl-D-Glutamate:(L)-Meso-2,6-Diaminoheptanedioate Gamma-Ligase (Adp-Forming) (EC 6.3.2.13), encoded by rdn:HMPREF0733_11666 or smur:BWP33_05770.
- ATP + Ala-Ala + UDP-N-acetylmuramoyl-L-alanyl-D-gamma-glutamyl-meso-2-6-diaminopimelate <=> ADP + Phosphate + H+ + UDP-N-acetylmuramoyl-L-alanyl-D-glutamyl-6-carboxy-L-lysyl-D-alanyl- D-alanine in the cytosol. UDP-N-acetylmuramoyl-L-alanyl-D-glutamyl-meso-2,6-diaminopimeloyl-D-alanyl-D-alanine synthetase (EC 6.3.2.10, 6.3.2.15), encoded by net:Neut_0907 or rdn:HMPREF0733_11667.
- H+ + meso-2,6-Diaminopimelate => CO2 + L-Lysine in the cytosol. DAP-decarboxylase (EC 4.1.1.20), encoded by rdn:HMPREF0733_11705 or caer:CSV91_01285.
- NAD + tetrahydrodipicolinate <=> Dihydrodipicolinate + NADH + H+ in the cytosol. (S)-2,3,4,5-tetrahydropyridine-2,6-dicarboxylate:NAD(P)+ oxidoreductase (EC 1.3.1.26), encoded by rdn:HMPREF0733_11570.
- NADP + tetrahydrodipicolinate <=> NADPH + H+ + Dihydrodipicolinate in the cytosol. (S)-2,3,4,5-tetrahydropyridine-2,6-dicarboxylate:NAD(P)+ oxidoreductase (EC 1.3.1.26), encoded by rdn:HMPREF0733_11570.